Linoleic acid metabolism in Acinetobacter baumannii (strain AB307-0294)
Subsystem of Path2Models BMID000000140684, a genome-scale metabolic model of Acinetobacter baumannii (strain AB307-0294). It holds 2 reactions and 4 genes.
The model assigns no subsystems; reactions are grouped by the KEGG pathway of their KEGG reaction, so a group may be only a fragment of its pathway. Arrows are two-way because the pipeline did not curate directions.

- 2 H2O + gamma-linolenate + an oxidized electron acceptor <-> AH2 + linoleate + dioxygen in the intracellular. Linoleoyl-CoA,hydrogen-donor:oxygen oxidoreductase (EC 1.14.19.-, 1.14.19.3), encoded by ABBFA_000999 or MetaCyc_GKC3_704_MONOMER or MetaCyc_GKC3_2889_MONOMER.
- linoleate + 1-acylglycerophosphocholine <-> a 1,2-diacyl-sn-glycero-3-phosphocholine + H2O in the intracellular. Phosphatidylcholine 2-acylhydrolase (EC 3.1.1.4), encoded by ABBFA_001533.

Genes: ABBFA_001533, ABBFA_000999, MetaCyc_GKC3_704_MONOMER, MetaCyc_GKC3_2889_MONOMER